Peptidoglycan biosynthesis in Coxiella burnetii CbuK_Q154
Subsystem of 434924.5 (emmamglass/PATHGENN), a genome-scale metabolic model of Coxiella burnetii CbuK_Q154. It holds 6 reactions and 9 genes.
The model file names no subsystems; reactions are grouped by the subsystem or pathway that their identifiers have in BiGG, VMH, KEGG or MetaCyc, so a group may be only a fragment of its pathway.
Gene identifiers with a prefix, such as halk:CUU95_12670, appear to be sequence matches in KEGG and can belong to other species.

1. Udp-N-Acetylmuramoyl-L-Alanyl-D-Glutamyl-L-Lysine:Alanyl-D-Alanine Ligase (Adp-Forming), EC 6.3.2.10
   UDP-N-acetylmuramoyl-L-alanyl-D-glutamyl-L-lysine + ATP + Ala-Ala ⇌ UDP-N-acetylmuramoyl-L-alanyl-D-glutamyl-L-lysyl-D-alanyl-D-alanine + ADP + Phosphate + H+  (cytosol)
   Genes: halk:CUU95_12670 or hmo:HM1_1592 or net:Neut_0908 or cbc:CbuK_1927

2. Undecaprenyl-diphosphate phosphohydrolase, EC 3.6.1.27
   Bactoprenyl diphosphate + H2O → Phosphate + 2 H+ + Undecaprenylphosphate  (cytosol)
   Genes: psed:DM292_00360 or tmai:FVE67_06405

3. Udpmurac(Oyl-L-Ala-D-Gamma-Glu-L-Lys-D-Ala-D-Ala):Undecaprenyl-Phosphate Phospho-N-Acetylmuramoyl-Pentapeptide-Transferase, EC 2.7.8.13
   Undecaprenylphosphate + UDPMurAc(oyl-L-Ala-D-gamma-Glu-L-Lys-D-Ala-D-Ala) ⇌ MurAc(oyl-L-Ala-D-gamma-Glu-L-Lys-D-Ala-D-Ala)-diphospho- undecaprenol + UMP  (cytosol)
   Genes: cbu:CBU_0125

4. Udp-N-Acetylmuramoyl-L-Alanyl-Gamma-D-Glutamyl-Meso-2,6-Diaminopimeloyl-D-Alanyl-D-Alanine:Undecaprenyl-Phosphate Phospho-N-Acetylmuramoyl-Pentapeptide-Transferase, EC 2.7.8.13
   UDP-N-acetylmuramoyl-L-alanyl-D-glutamyl-6-carboxy-L-lysyl-D-alanyl- D-alanine + Undecaprenylphosphate ⇌ Undecaprenyl-diphospho-N-acetylmuramoyl-L-alanyl-D-glutamyl-meso-2-6-diaminopimeloyl-D-alanyl-D-alanine + UMP  (cytosol)
   Genes: cbu:CBU_0125

5. Udp-N-Acetyl-D-Glucosamine:Undecaprenyl-Diphospho-N-Acetylmuramoyl-L-Alanyl-Gamma-D-Glutamyl-Meso-2,6-Diaminopimeloyl-D-Alanyl-D-Alanine 4-Beta-N-Acetylglucosaminlytransferase, EC 2.4.1.227
   Undecaprenyl-diphospho-N-acetylmuramoyl-L-alanyl-D-glutamyl-meso-2-6-diaminopimeloyl-D-alanyl-D-alanine + UDP-N-acetylglucosamine ⇌ Undecaprenyl-diphospho-N-acetylmuramoyl--N-acetylglucosamine-L-ala-D-glu-meso-2-6-diaminopimeloyl-D-ala-D-ala + UDP  (cytosol)
   Genes: cbu:CBU_0135 or lxy:O159_16300

6. Udp-N-Acetyl-D-Glucosamine:N-Acetyl-Alpha-D-Muramyl(Oyl-L-Ala-Gamma-D-Glu-L-Lys-D-Ala-D-Ala)-Diphosphoundecaprenol 4-Beta-N-Acetylglucosaminlytransferase, EC 2.4.1.227
   UDP-N-acetylglucosamine + MurAc(oyl-L-Ala-D-gamma-Glu-L-Lys-D-Ala-D-Ala)-diphospho- undecaprenol ⇌ Undecaprenyl-diphospho-N-acetylmuramoyl-(N-acetylglucosamine)-L-alanyl-gamma-D-glutamyl-L-lysyl-D-alanyl-D-alanine + UDP  (cytosol)
   Genes: cbu:CBU_0135 or lxy:O159_16300

Genes: cbu:CBU_0125, cbu:CBU_0135, lxy:O159_16300, halk:CUU95_12670, hmo:HM1_1592, net:Neut_0908, cbc:CbuK_1927, psed:DM292_00360, tmai:FVE67_06405